One subsystem of Mus musculus (SchroederLabWSU/ecMMU1868-TPS), a genome-scale metabolic model of Mus musculus: 83 reactions and 13 genes.

1. 5 formethyltetrahydrofolate cyclo ligase, EC 6.3.3.2
   5-Formyltetrahydrofolate + ATP + 0.27681 prot_A0A087WPE2 -> ADP + 5,10-Methenyltetrahydrofolate + Orthophosphate  (cytoplasm)
   Genes: Mthfs

2. Methenyltetrahydrofolate cyclohydrolase, EC 1.5.1.15, 3.5.4.9
   H2O + 5,10-Methenyltetrahydrofolate + 80.4324 prot_A0A1W2P733 -> 10-Formyltetrahydrofolate + H+  (cytoplasm)
   Genes: Mthfd1

3. Folylpolyglutamate Synthetase (10Fthf)
   10-Formyltetrahydrofolate + ATP + 4 L-Glutamate + 82.0139 prot_P48760 -> 10-Formyltetrahydrofolate-[Glu](5) + ADP + 3 H2O + H+ + Orthophosphate  (cytoplasm)
   Genes: Fpgs

4. Folylpolyglutamate synthetase (10fthf)
   10-Formyltetrahydrofolate-[Glu](5) + ATP + L-Glutamate + 82.0139 prot_P48760 -> 10-Formyltetrahydrofolate-[Glu](6) + ADP + H+ + Orthophosphate  (cytoplasm)
   Genes: Fpgs

5. Folylpolyglutamate synthetase (10fthf)
   10-Formyltetrahydrofolate-[Glu](6) + ATP + L-Glutamate + 82.0139 prot_P48760 -> 10-Formyltetrahydrofolate-[Glu](7) + ADP + H+ + Orthophosphate  (cytoplasm)
   Genes: Fpgs

6. 10-formyltetrahydrofolate:NADP+ oxidoreductase, EC 1.5.1.6
   10-Formyltetrahydrofolate + H2O + NADP+ + 27.4261 prot_Q8CIF2 -> CO2 + H+ + NADPH + 5,6,7,8-Tetrahydrofolate  (cytoplasm)
   Genes: Aldh1l1

7. Dihydrofolate reductase (reversible), EC 1.5.1.3
   NADP+ + 1.28515 prot_P00375 + 5,6,7,8-Tetrahydrofolate -> 7,8-Dihydrofolate + H+ + NADPH  (cytoplasm)
   Genes: Dhfr

8. Dihydrofolate reductase, EC 1.5.1.3
   7,8-Dihydrofolate + H+ + NADPH + 1.28515 prot_P00375 -> NADP+ + 5,6,7,8-Tetrahydrofolate  (cytoplasm)
   Genes: Dhfr

9. Folylpolyglutamate Synthetase
   ATP + 4 L-Glutamate + 82.0139 prot_P48760 + 5,6,7,8-Tetrahydrofolate -> Pentaglutamyl Folate (Thf) + ADP + 3 H2O + H+ + Orthophosphate  (cytoplasm)
   Genes: Fpgs

10. Folylpolyglutamate synthetase
   Pentaglutamyl Folate (Thf) + ATP + L-Glutamate + 82.0139 prot_P48760 -> Hexaglutamyl Folate (Thf) + ADP + H+ + Orthophosphate  (cytoplasm)
   Genes: Fpgs

11. Folylpolyglutamate synthetase
   Hexaglutamyl Folate (Thf) + ATP + L-Glutamate + 82.0139 prot_P48760 -> Heptaglutamyl Folate (Thf) + ADP + H+ + Orthophosphate  (cytoplasm)
   Genes: Fpgs

12. Gamma-Glutamyl Hydrolase
   Heptaglutamyl Folate (Thf) + 6 H2O + 0.204414 prot_Q9Z0L8 -> 6 L-Glutamate + 5,6,7,8-Tetrahydrofolate  (cytoplasm)
   Genes: Ggh

13. Folylpolyglutamate Synthetase (Dhf)
   ATP + 7,8-Dihydrofolate + 4 L-Glutamate + 82.0139 prot_P48760 -> Pentaglutamyl Folate (Dhf) + ADP + 3 H2O + H+ + Orthophosphate  (cytoplasm)
   Genes: Fpgs

14. Folylpolyglutamate  synthetase (DHF)
   Pentaglutamyl Folate (Dhf) + ATP + L-Glutamate + 82.0139 prot_P48760 -> Hexaglutamyl Folate (Dhf) + ADP + H+ + Orthophosphate  (cytoplasm)
   Genes: Fpgs

15. Folylpolyglutamate synthetase (DHF)
   Hexaglutamyl Folate (Dhf) + ATP + L-Glutamate + 82.0139 prot_P48760 -> Heptaglutamyl Folate (Dhf) + ADP + H+ + Orthophosphate  (cytoplasm)
   Genes: Fpgs

16. Folylpolyglutamyl Synthetase
   6 ATP + 6 L-Glutamate + 82.0139 prot_P48760 + 5,6,7,8-Tetrahydrofolate -> Heptaglutamyl Folate (Thf) + 6 ADP + 6 H+ + 6 Orthophosphate  (cytoplasm)
   Genes: Fpgs

17. Formate-tetrahydrofolate ligase, EC 6.3.4.3
   ATP + Formate + 3.74822 prot_A0A1W2P733 + 5,6,7,8-Tetrahydrofolate -> 10-Formyltetrahydrofolate + ADP + Orthophosphate  (cytoplasm)
   Genes: Mthfd1

18. 10-formyltetrahydrofolate:NADP+ oxidoreductase, EC 1.5.1.6
   10-Formyltetrahydrofolate + H2O + NADP+ + 28.2194 prot_Q8K009 -> CO2 + H+ + NADPH + 5,6,7,8-Tetrahydrofolate  (cytoplasm)
   Genes: Aldh1l2

19. Methenyltetrahydrofolate cyclohydrolase (reversible), EC 1.5.1.15, 3.5.4.9
   10-Formyltetrahydrofolate + H+ + 80.4324 prot_A0A1W2P733 -> H2O + 5,10-Methenyltetrahydrofolate  (cytoplasm)
   Genes: Mthfd1

20. Methenyltetrahydrofolate cyclohydrolase, EC 1.5.1.15, 3.5.4.9
   H2O + 5,10-Methenyltetrahydrofolate + 0.235023 prot_D3YZG8 -> 10-Formyltetrahydrofolate + H+  (cytoplasm)
   Genes: Mthfd2l

21. Methenyltetrahydrofolate cyclohydrolase (reversible), EC 1.5.1.15, 3.5.4.9
   10-Formyltetrahydrofolate + H+ + 0.235023 prot_D3YZG8 -> H2O + 5,10-Methenyltetrahydrofolate  (cytoplasm)
   Genes: Mthfd2l

22. Methylenetetrahydrofolate dehydrogenase  NAD (reversible), EC 1.5.1.15
   5,10-Methenyltetrahydrofolate + NADH + 0.235023 prot_D3YZG8 -> 5,10-Methylenetetrahydrofolate + NAD+  (cytoplasm)
   Genes: Mthfd2l

23. Methylenetetrahydrofolate dehydrogenase  NAD, EC 1.5.1.15
   5,10-Methylenetetrahydrofolate + NAD+ + 0.235023 prot_D3YZG8 -> 5,10-Methenyltetrahydrofolate + NADH  (cytoplasm)
   Genes: Mthfd2l

24. Methylenetetrahydrofolate dehydrogenase  NAD (reversible), EC 1.5.1.15
   5,10-Methenyltetrahydrofolate + NADH + 0.244214 prot_P18155 -> 5,10-Methylenetetrahydrofolate + NAD+  (cytoplasm)
   Genes: Mthfd2

25. Methylenetetrahydrofolate dehydrogenase  NAD, EC 1.5.1.15
   5,10-Methylenetetrahydrofolate + NAD+ + 0.244214 prot_P18155 -> 5,10-Methenyltetrahydrofolate + NADH  (cytoplasm)
   Genes: Mthfd2

26. Methylenetetrahydrofolate dehydrogenase (NADP) (reversible), EC 1.5.1.5
   5,10-Methenyltetrahydrofolate + NADPH + 80.4324 prot_A0A1W2P733 -> 5,10-Methylenetetrahydrofolate + NADP+  (cytoplasm)
   Genes: Mthfd1

27. Methylenetetrahydrofolate dehydrogenase (NADP), EC 1.5.1.5
   5,10-Methylenetetrahydrofolate + NADP+ + 80.4324 prot_A0A1W2P733 -> 5,10-Methenyltetrahydrofolate + NADPH  (cytoplasm)
   Genes: Mthfd1

28. Methylenetetrahydrofolate dehydrogenase (NADP) (reversible), EC 1.5.1.5
   5,10-Methenyltetrahydrofolate + NADPH + 13.0002 prot_Q3V399 -> 5,10-Methylenetetrahydrofolate + NADP+  (cytoplasm)
   Genes: Mthfr

29. Methylenetetrahydrofolate dehydrogenase (NADP), EC 1.5.1.5
   5,10-Methylenetetrahydrofolate + NADP+ + 9.47968 prot_Q3V399 -> 5,10-Methenyltetrahydrofolate + NADPH  (cytoplasm)
   Genes: Mthfr

30. 5,10-methylenetetrahydrofolate reductase (NADH), EC 1.5.1.20
   2 H+ + 5,10-Methylenetetrahydrofolate + NADH + 20.1366 prot_Q3V399 -> 5-Methyltetrahydrofolate + NAD+  (cytoplasm)
   Genes: Mthfr

31. 5,10-methylenetetrahydrofolate reductase (NADH) (reversible), EC 1.5.1.20
   5-Methyltetrahydrofolate + NAD+ + 9.61518 prot_Q3V399 -> 2 H+ + 5,10-Methylenetetrahydrofolate + NADH  (cytoplasm)
   Genes: Mthfr

32. 5 10 methylenetetrahydrofolatereductase  NADPH, EC 1.5.1.20
   2 H+ + 5,10-Methylenetetrahydrofolate + NADPH + 13.0002 prot_Q3V399 -> 5-Methyltetrahydrofolate + NADP+  (cytoplasm)
   Genes: Mthfr

33. Dihydrofolate reductase (NAD+), EC 1.5.1.3
   7,8-Dihydrofolate + H+ + NADH + 1.28515 prot_P00375 -> NAD+ + 5,6,7,8-Tetrahydrofolate  (cytoplasm)
   Genes: Dhfr

34. Dihydrofolate:NAD+ oxidoreductase Folate biosynthesis EC:1.5.1.3
   7,8-Dihydrofolate + NAD+ + 1.28515 prot_P00375 -> Folate + NADH  (cytoplasm)
   Genes: Dhfr

35. Folate reductase, EC 1.5.1.3
   Folate + NADPH + 5.5571 prot_P00375 -> 7,8-Dihydrofolate + NADP+  (cytoplasm)
   Genes: Dhfr

36. Dihydrofolate:NAD+ oxidoreductase Folate biosynthesis EC:1.5.1.3 (reversible)
   Folate + NADH + 5.5571 prot_P00375 -> 7,8-Dihydrofolate + NAD+  (cytoplasm)
   Genes: Dhfr

37. 5 formethyltetrahydrofolate cyclo ligase, EC 6.3.3.2
   5-Formyltetrahydrofolate + ATP + 1.93393 prot_L7N466 -> ADP + 5,10-Methenyltetrahydrofolate + Orthophosphate  (cytoplasm)
   Genes: Mthfsl

38. Gamma-glutamyl hydrolase (10FTHF7GLU), extracellular
   10-Formyltetrahydrofolate-[Glu](7) [extracellular] + H2O [extracellular] + 0.204414 prot_Q9Z0L8 [cytoplasm] -> 10-Formyltetrahydrofolate-[Glu](6) [extracellular] + L-Glutamate [extracellular]
   Genes: Ggh

39. Gamma-glutamyl hydrolase (10FTHF6GLU), extracellular
   10-Formyltetrahydrofolate-[Glu](6) [extracellular] + H2O [extracellular] + 0.204414 prot_Q9Z0L8 [cytoplasm] -> 10-Formyltetrahydrofolate-[Glu](5) [extracellular] + L-Glutamate [extracellular]
   Genes: Ggh

40. Gamma-glutamyl hydrolase (10FTHF5GLU), extracellular
   10-Formyltetrahydrofolate-[Glu](5) [extracellular] + 4 H2O [extracellular] + 0.204414 prot_Q9Z0L8 [cytoplasm] -> 10-Formyltetrahydrofolate [extracellular] + 4 L-Glutamate [extracellular]
   Genes: Ggh

41. Gamma-glutamyl hydrolase (10FTHF7GLU), lysosomal
   10-Formyltetrahydrofolate-[Glu](7) [lysosome] + H2O [lysosome] + 0.204414 prot_Q9Z0L8 [cytoplasm] -> 10-Formyltetrahydrofolate-[Glu](6) [lysosome] + L-Glutamate [lysosome]
   Genes: Ggh

42. Gamma-glutamyl hydrolase (10FTHF6GLU), lysosomal
   10-Formyltetrahydrofolate-[Glu](6) [lysosome] + H2O [lysosome] + 0.204414 prot_Q9Z0L8 [cytoplasm] -> 10-Formyltetrahydrofolate-[Glu](5) [lysosome] + L-Glutamate [lysosome]
   Genes: Ggh

43. Gamma-glutamyl hydrolase (10FTHF5GLU), lysosomal
   10-Formyltetrahydrofolate-[Glu](5) [lysosome] + 4 H2O [lysosome] + 0.204414 prot_Q9Z0L8 [cytoplasm] -> 10-Formyltetrahydrofolate [lysosome] + 4 L-Glutamate [lysosome]
   Genes: Ggh

44. Gamma-glutamyl hydrolase (7DHF), extracellular
   Heptaglutamyl Folate (Dhf) [extracellular] + H2O [extracellular] + 0.204414 prot_Q9Z0L8 [cytoplasm] -> Hexaglutamyl Folate (Dhf) [extracellular] + L-Glutamate [extracellular]
   Genes: Ggh

45. Gamma-glutamyl hydrolase (6DHF), extracellular
   Hexaglutamyl Folate (Dhf) [extracellular] + H2O [extracellular] + 0.204414 prot_Q9Z0L8 [cytoplasm] -> Pentaglutamyl Folate (Dhf) [extracellular] + L-Glutamate [extracellular]
   Genes: Ggh

46. Gamma-glutamyl hydrolase (5DHF), extracellular
   Pentaglutamyl Folate (Dhf) [extracellular] + 4 H2O [extracellular] + 0.204414 prot_Q9Z0L8 [cytoplasm] -> 7,8-Dihydrofolate [extracellular] + 4 L-Glutamate [extracellular]
   Genes: Ggh

47. Gamma-glutamyl hydrolase (7DHF), lysosomal
   Heptaglutamyl Folate (Dhf) [lysosome] + H2O [lysosome] + 0.204414 prot_Q9Z0L8 [cytoplasm] -> Hexaglutamyl Folate (Dhf) [lysosome] + L-Glutamate [lysosome]
   Genes: Ggh

48. Gamma-glutamyl hydrolase (6DHF), lysosomal
   Hexaglutamyl Folate (Dhf) [lysosome] + H2O [lysosome] + 0.204414 prot_Q9Z0L8 [cytoplasm] -> Pentaglutamyl Folate (Dhf) [lysosome] + L-Glutamate [lysosome]
   Genes: Ggh

49. Gamma-glutamyl hydrolase (5DHF), lysosomal
   Pentaglutamyl Folate (Dhf) [lysosome] + 4 H2O [lysosome] + 0.204414 prot_Q9Z0L8 [cytoplasm] -> 7,8-Dihydrofolate [lysosome] + 4 L-Glutamate [lysosome]
   Genes: Ggh

50. Gamma-glutamyl hydrolase (7THF), extracellular
   Heptaglutamyl Folate (Thf) [extracellular] + H2O [extracellular] + 0.204414 prot_Q9Z0L8 [cytoplasm] -> Hexaglutamyl Folate (Thf) [extracellular] + L-Glutamate [extracellular]
   Genes: Ggh

51. Gamma-glutamyl hydrolase (6THF), extracellular
   Hexaglutamyl Folate (Thf) [extracellular] + H2O [extracellular] + 0.204414 prot_Q9Z0L8 [cytoplasm] -> Pentaglutamyl Folate (Thf) [extracellular] + L-Glutamate [extracellular]
   Genes: Ggh

52. Gamma-glutamyl hydrolase (5THF), extracellular
   Pentaglutamyl Folate (Thf) [extracellular] + 4 H2O [extracellular] + 0.204414 prot_Q9Z0L8 [cytoplasm] -> 4 L-Glutamate [extracellular] + 5,6,7,8-Tetrahydrofolate [extracellular]
   Genes: Ggh

53. Gamma-glutamyl hydrolase (7THF), lysosomal
   Heptaglutamyl Folate (Thf) [lysosome] + H2O [lysosome] + 0.204414 prot_Q9Z0L8 [cytoplasm] -> Hexaglutamyl Folate (Thf) [lysosome] + L-Glutamate [lysosome]
   Genes: Ggh

54. Gamma-glutamyl hydrolase (6THF), lysosomal
   Hexaglutamyl Folate (Thf) [lysosome] + H2O [lysosome] + 0.204414 prot_Q9Z0L8 [cytoplasm] -> Pentaglutamyl Folate (Thf) [lysosome] + L-Glutamate [lysosome]
   Genes: Ggh

55. Gamma-glutamyl hydrolase (5THF), lysosomal
   Pentaglutamyl Folate (Thf) [lysosome] + 4 H2O [lysosome] + 0.204414 prot_Q9Z0L8 [cytoplasm] -> 4 L-Glutamate [lysosome] + 5,6,7,8-Tetrahydrofolate [lysosome]
   Genes: Ggh

56. Dihydrofolate:NADP+ oxidoreductase One carbon pool by folate / Folate biosynthesis EC:1.5.1.3
   Folate [mitochondrion] + NADPH [mitochondrion] + 5.5571 prot_P00375 [cytoplasm] -> 7,8-Dihydrofolate [mitochondrion] + NADP+ [mitochondrion]
   Genes: Dhfr

57. Dihydrofolate reductase  mitochondrial, EC 1.5.1.3
   7,8-Dihydrofolate [mitochondrion] + H+ [mitochondrion] + NADPH [mitochondrion] + 1.28515 prot_P00375 [cytoplasm] -> NADP+ [mitochondrion] + 5,6,7,8-Tetrahydrofolate [mitochondrion]
   Genes: Dhfr

58. Folylpolyglutamate Synthetase, Mitochondrial
   ATP [mitochondrion] + 4 L-Glutamate [mitochondrion] + 82.0139 prot_P48760 [cytoplasm] + 5,6,7,8-Tetrahydrofolate [mitochondrion] -> Pentaglutamyl Folate (Thf) [mitochondrion] + ADP [mitochondrion] + 3 H2O [mitochondrion] + H+ [mitochondrion] + Orthophosphate [mitochondrion]
   Genes: Fpgs

59. Folylpolyglutamate synthetase, mitochondrial
   Pentaglutamyl Folate (Thf) [mitochondrion] + ATP [mitochondrion] + L-Glutamate [mitochondrion] + 82.0139 prot_P48760 [cytoplasm] -> Hexaglutamyl Folate (Thf) [mitochondrion] + ADP [mitochondrion] + H+ [mitochondrion] + Orthophosphate [mitochondrion]
   Genes: Fpgs

60. Folylpolyglutamate synthetase, mitochondrial
   Hexaglutamyl Folate (Thf) [mitochondrion] + ATP [mitochondrion] + L-Glutamate [mitochondrion] + 82.0139 prot_P48760 [cytoplasm] -> Heptaglutamyl Folate (Thf) [mitochondrion] + ADP [mitochondrion] + H+ [mitochondrion] + Orthophosphate [mitochondrion]
   Genes: Fpgs

61. Formate tetrahydrofolate ligase  mitochondrial irreversible, EC 6.3.4.3
   ATP [mitochondrion] + Formate [mitochondrion] + 4.83046 prot_Q3V3R1 [cytoplasm] + 5,6,7,8-Tetrahydrofolate [mitochondrion] -> 10-Formyltetrahydrofolate [mitochondrion] + ADP [mitochondrion] + Orthophosphate [mitochondrion]
   Genes: Mthfd1l

62. Folylpolyglutamate Synthetase (10Fthf), Mitochondrial
   10-Formyltetrahydrofolate [mitochondrion] + ATP [mitochondrion] + 4 L-Glutamate [mitochondrion] + 82.0139 prot_P48760 [cytoplasm] -> 10-Formyltetrahydrofolate-[Glu](5) [mitochondrion] + ADP [mitochondrion] + 3 H2O [mitochondrion] + H+ [mitochondrion] + Orthophosphate [mitochondrion]
   Genes: Fpgs

63. Folylpolyglutamate synthetase (10fthf), mitochondrial
   10-Formyltetrahydrofolate-[Glu](5) [mitochondrion] + ATP [mitochondrion] + L-Glutamate [mitochondrion] + 82.0139 prot_P48760 [cytoplasm] -> 10-Formyltetrahydrofolate-[Glu](6) [mitochondrion] + ADP [mitochondrion] + H+ [mitochondrion] + Orthophosphate [mitochondrion]
   Genes: Fpgs

64. Folylpolyglutamate synthetase (10fthf), mitochondrial
   10-Formyltetrahydrofolate-[Glu](6) [mitochondrion] + ATP [mitochondrion] + L-Glutamate [mitochondrion] + 82.0139 prot_P48760 [cytoplasm] -> 10-Formyltetrahydrofolate-[Glu](7) [mitochondrion] + ADP [mitochondrion] + H+ [mitochondrion] + Orthophosphate [mitochondrion]
   Genes: Fpgs

65. Methenyltetrahydrifikate cyclohydrolase  mitochondrial (reversible), EC 1.5.1.15, 3.5.4.9
   10-Formyltetrahydrofolate [mitochondrion] + H+ [mitochondrion] + 1.83557 prot_Q3V3R1 [cytoplasm] -> H2O [mitochondrion] + 5,10-Methenyltetrahydrofolate [mitochondrion]
   Genes: Mthfd1l

66. Methenyltetrahydrifikate cyclohydrolase  mitochondrial, EC 1.5.1.15, 3.5.4.9
   H2O [mitochondrion] + 5,10-Methenyltetrahydrofolate [mitochondrion] + 1.83557 prot_Q3V3R1 [cytoplasm] -> 10-Formyltetrahydrofolate [mitochondrion] + H+ [mitochondrion]
   Genes: Mthfd1l

67. Methenyltetrahydrifikate cyclohydrolase  mitochondrial (reversible), EC 1.5.1.15, 3.5.4.9
   10-Formyltetrahydrofolate [mitochondrion] + H+ [mitochondrion] + 0.244214 prot_P18155 [cytoplasm] -> H2O [mitochondrion] + 5,10-Methenyltetrahydrofolate [mitochondrion]
   Genes: Mthfd2

68. Methenyltetrahydrifikate cyclohydrolase  mitochondrial, EC 1.5.1.15, 3.5.4.9
   H2O [mitochondrion] + 5,10-Methenyltetrahydrofolate [mitochondrion] + 0.244214 prot_P18155 [cytoplasm] -> 10-Formyltetrahydrofolate [mitochondrion] + H+ [mitochondrion]
   Genes: Mthfd2

69. Methylenetetrahydrofolate dehydrogenase (NAD), mitochondrial (reversible), EC 1.5.1.15
   5,10-Methenyltetrahydrofolate [mitochondrion] + NADH [mitochondrion] + 0.244214 prot_P18155 [cytoplasm] -> 5,10-Methylenetetrahydrofolate [mitochondrion] + NAD+ [mitochondrion]
   Genes: Mthfd2

70. Methylenetetrahydrofolate dehydrogenase (NAD), mitochondrial, EC 1.5.1.15
   5,10-Methylenetetrahydrofolate [mitochondrion] + NAD+ [mitochondrion] + 0.244214 prot_P18155 [cytoplasm] -> 5,10-Methenyltetrahydrofolate [mitochondrion] + NADH [mitochondrion]
   Genes: Mthfd2

71. Methylenetetrahydrofolate dehydrogenase  NADP   mitochondrial (reversible), EC 1.5.1.5
   5,10-Methenyltetrahydrofolate [mitochondrion] + NADPH [mitochondrion] + 1.83557 prot_Q3V3R1 [cytoplasm] -> 5,10-Methylenetetrahydrofolate [mitochondrion] + NADP+ [mitochondrion]
   Genes: Mthfd1l

72. Methylenetetrahydrofolate dehydrogenase  NADP   mitochondrial, EC 1.5.1.5
   5,10-Methylenetetrahydrofolate [mitochondrion] + NADP+ [mitochondrion] + 1.83557 prot_Q3V3R1 [cytoplasm] -> 5,10-Methenyltetrahydrofolate [mitochondrion] + NADPH [mitochondrion]
   Genes: Mthfd1l

73. Methylenetetrahydrofolate dehydrogenase  NADP   mitochondrial (reversible), EC 1.5.1.5
   5,10-Methenyltetrahydrofolate [mitochondrion] + NADPH [mitochondrion] + 0.244214 prot_P18155 [cytoplasm] -> 5,10-Methylenetetrahydrofolate [mitochondrion] + NADP+ [mitochondrion]
   Genes: Mthfd2

74. Methylenetetrahydrofolate dehydrogenase  NADP   mitochondrial, EC 1.5.1.5
   5,10-Methylenetetrahydrofolate [mitochondrion] + NADP+ [mitochondrion] + 0.244214 prot_P18155 [cytoplasm] -> 5,10-Methenyltetrahydrofolate [mitochondrion] + NADPH [mitochondrion]
   Genes: Mthfd2

75. Methylenetetrahydrofolate dehydrogenase  NADP   mitochondrial (reversible), EC 1.5.1.5
   5,10-Methenyltetrahydrofolate [mitochondrion] + NADPH [mitochondrion] + 80.4324 prot_A0A1W2P733 [cytoplasm] -> 5,10-Methylenetetrahydrofolate [mitochondrion] + NADP+ [mitochondrion]
   Genes: Mthfd1

76. Methylenetetrahydrofolate dehydrogenase  NADP   mitochondrial, EC 1.5.1.5
   5,10-Methylenetetrahydrofolate [mitochondrion] + NADP+ [mitochondrion] + 80.4324 prot_A0A1W2P733 [cytoplasm] -> 5,10-Methenyltetrahydrofolate [mitochondrion] + NADPH [mitochondrion]
   Genes: Mthfd1

77. Tetrahydrofolate aminomethyltransferase  mitochondrial, EC 2.1.2.10
   H2O [mitochondrion] + 5,10-Methenyltetrahydrofolate [mitochondrion] + 0.584915 prot_A2RSW6 [cytoplasm] -> 5-Formyltetrahydrofolate [mitochondrion] + H+ [mitochondrion]
   Genes: Amt

78. 5 formethyltetrahydrofolate cyclo ligase  mitochondrial, EC 6.3.3.2
   5-Formyltetrahydrofolate [mitochondrion] + ATP [mitochondrion] + 0.27681 prot_A0A087WPE2 [cytoplasm] -> ADP [mitochondrion] + 5,10-Methenyltetrahydrofolate [mitochondrion] + Orthophosphate [mitochondrion]
   Genes: Mthfs

79. 5 formethyltetrahydrofolate cyclo ligase  mitochondrial, EC 6.3.3.2
   5-Formyltetrahydrofolate [mitochondrion] + ATP [mitochondrion] + 1.93393 prot_L7N466 [cytoplasm] -> ADP [mitochondrion] + 5,10-Methenyltetrahydrofolate [mitochondrion] + Orthophosphate [mitochondrion]
   Genes: Mthfsl

80. Formate tetrahydrofolate ligase  mitochondrial irreversible, EC 6.3.4.3
   ATP [mitochondrion] + Formate [mitochondrion] + 3.74822 prot_A0A1W2P733 [cytoplasm] + 5,6,7,8-Tetrahydrofolate [mitochondrion] -> 10-Formyltetrahydrofolate [mitochondrion] + ADP [mitochondrion] + Orthophosphate [mitochondrion]
   Genes: Mthfd1

81. Folylpolyglutamate Synthetase (Dhf), Mitochondrial
   ATP [mitochondrion] + 7,8-Dihydrofolate [mitochondrion] + 4 L-Glutamate [mitochondrion] + 82.0139 prot_P48760 [cytoplasm] -> Pentaglutamyl Folate (Dhf) [mitochondrion] + ADP [mitochondrion] + 3 H2O [mitochondrion] + H+ [mitochondrion] + Orthophosphate [mitochondrion]
   Genes: Fpgs

82. Folylpolyglutamate  synthetase (DHF), mitochondrial
   Pentaglutamyl Folate (Dhf) [mitochondrion] + ATP [mitochondrion] + L-Glutamate [mitochondrion] + 82.0139 prot_P48760 [cytoplasm] -> Hexaglutamyl Folate (Dhf) [mitochondrion] + ADP [mitochondrion] + H+ [mitochondrion] + Orthophosphate [mitochondrion]
   Genes: Fpgs

83. Folylpolyglutamate synthetase (DHF), mitochondrial
   Hexaglutamyl Folate (Dhf) [mitochondrion] + ATP [mitochondrion] + L-Glutamate [mitochondrion] + 82.0139 prot_P48760 [cytoplasm] -> Heptaglutamyl Folate (Dhf) [mitochondrion] + ADP [mitochondrion] + H+ [mitochondrion] + Orthophosphate [mitochondrion]
   Genes: Fpgs

Subsystem: Folate metabolism